One carbon pool by folate in Prevotella intermedia
Subsystem of 28131.7 (emmamglass/Bacterial_Pathogens_GENRE_Database), a genome-scale metabolic model of Prevotella intermedia. It holds 15 reactions and 10 genes.
The model file names no subsystems; reactions are grouped by the subsystem or pathway that their identifiers have in BiGG, VMH, KEGG or MetaCyc, so a group may be only a fragment of its pathway.
The model names genes by KEGG entries, such as pit:PIN17_A1311. These are probably homologs, not this organism's own genes.

1. 5-Formyltetrahydrofolate Cyclo-Ligase (rxn32228_c), EC 6.3.3.2
   ATP + 5-Formyltetrahydrofolate → 5-10-Methenyltetrahydrofolate + ADP + Phosphate  (cytosol)
   Genes: pit:PIN17_A1311 or lpil:LIP_0154

2. N2-Formyl-N1-(5-phospho-D-ribosyl)glycinamide formyltransferase (rxn35343_c), EC 2.1.2.2
   N-Formyl-GAR + 2 H+ + Tetrahydrofolate ⇌ H2O + 5-10-Methenyltetrahydrofolate + GAR  (cytosol)
   Genes: pit:PIN17_A1124

3. Methenyltetrahydrofolate Cyclohydrolase (rxn35246_c), EC 3.5.4.9
   H+ + 10-Formyltetrahydrofolate ⇌ H2O + 5-10-Methenyltetrahydrofolate  (cytosol)
   Genes: pit:PIN17_A1367

4. Methylenetetrahydrofolate Dehydrogenase (Nadp+) (rxn32777_c), EC 1.5.1.5
   NADPH + 5-10-Methenyltetrahydrofolate ⇌ NADP + 5-10-Methylenetetrahydrofolate  (cytosol)
   Genes: pit:PIN17_A1367

5. 5-Formiminotetrahydrofolate ammonia-lyase (cyclizing) (rxn01654_c), EC 4.3.1.4
   5-Formiminotetrahydrofolate + 2 H+ ⇌ NH3 + 5-10-Methenyltetrahydrofolate  (cytosol)
   Genes: pit:PIN17_A1822

6. 5-Formyltetrahydrofolate:L-glutamate N-formiminotransferase (rxn02283_c), EC 2.1.2.5
   L-Glutamate + 5-Formyltetrahydrofolate → N-Formyl-L-glutamate + H+ + Tetrahydrofolate  (cytosol)
   Genes: pit:PIN17_A1822

7. 10-Formyltetrahydrofolate:L-methionyl-tRNA N-formyltransferase (rxn30128_c), EC 2.1.2.9
   10-Formyltetrahydrofolate + L-Methionyl-tRNA ⇌ N-Formylmethionyl-tRNA + H+ + Tetrahydrofolate  (cytosol)
   Genes: thef:E1B22_08265 or pit:PIN17_A1564

8. Formate--Tetrahydrofolate Ligase (rxn31923_c), EC 6.3.4.3
   ATP + Formate + Tetrahydrofolate ⇌ ADP + Phosphate + 10-Formyltetrahydrofolate  (cytosol)
   Genes: pit:PIN17_A0100

9. 5,6,7,8-Tetrahydrofolate:Nadp+ Oxidoreductase (rxn12649_c), EC 1.5.1.3
   Folate + 2 NADPH + 2 H+ ⇌ 2 NADP + Tetrahydrofolate  (cytosol)
   Genes: pit:PIN17_A1506

10. 5,6,7,8-tetrahydrofolate:NADP+ oxidoreductase (rxn30104_c), EC 1.5.1.3
   NADP + Tetrahydrofolate ⇌ NADPH + H+ + Dihydrofolate  (cytosol)
   Genes: pit:PIN17_A1506

11. Dihydrofolate:NAD+ oxidoreductase (rxn01601_c), EC 1.5.1.3
   NAD + Dihydrofolate ⇌ NADH + H+ + Folate  (cytosol)
   Genes: pit:PIN17_A1506

12. 5,6,7,8-Tetrahydrofolate:NAD+ oxidoreductase (rxn14120_c), EC 1.5.1.3
   2 NAD + Tetrahydrofolate ⇌ 2 NADH + 2 H+ + Folate  (cytosol)
   Genes: pit:PIN17_A1506

13. Dihydrofolate:NADP+ oxidoreductase (rxn01602_c), EC 1.5.1.3
   NADP + Dihydrofolate ⇌ NADPH + H+ + Folate  (cytosol)
   Genes: pit:PIN17_A1506

14. 5,6,7,8-Tetrahydrofolate:NAD+ oxidoreductase (rxn32434_c), EC 1.5.1.3
   NADH + H+ + Dihydrofolate ⇌ NAD + Tetrahydrofolate  (cytosol)
   Genes: pit:PIN17_A1506

15. RXN-6321 (rxn24149_c), EC 2.1.2.10
   H+ + 5-Formyltetrahydrofolate → H2O + 5-10-Methenyltetrahydrofolate  (cytosol)
   Genes: pit:PIN17_A1426